Terpenoid backbone biosynthesis in Klebsiella pneumoniae subsp pneumoniae KPNIH22
Subsystem of AGORA2 Klebsiella pneumoniae subsp pneumoniae KPNIH22, a genome-scale metabolic model of Klebsiella pneumoniae subsp pneumoniae KPNIH22, version 2.01. It holds 19 reactions and 18 genes.
Reactions are grouped by the subsystem they have in other AGORA2 strains.

1. 1-deoxy-D-xylulose 5-phosphate synthase (DXPS), EC 4.1.3.37
   Glyceraldehyde 3-phosphate + proton + Pyruvate -> Carbon dioxide + 1-deoxy-D-xylulose 5-phosphate  (cytoplasm)
   Genes: 1168063.3.871.peg

2. 1-deoxy-D-xylulose reductoisomerase, reversible (DXPRIr), EC 1.1.1.267
   1-deoxy-D-xylulose 5-phosphate + proton + Nicotinamide adenine dinucleotide phosphate - reduced <-> 2-C-methyl-D-erythritol 4-phosphate + Nicotinamide adenine dinucleotide phosphate  (cytoplasm)
   Genes: KPNIH22_RS10750 or WP_002889310.1

3. 2-C-methyl-D-erythritol 4-phosphate cytidylyltransferase (MEPCT), EC 2.7.7.60
   2-C-methyl-D-erythritol 4-phosphate + CTP + proton -> 4-(cytidine 5-diphospho)-2-C-methyl-D-erythritol + Diphosphate  (cytoplasm)
   Genes: KPNIH22_RS26365 or WP_004151063.1

4. 4-(cytidine 5-diphospho)-2-C-methyl-D-erythritol kinase (CDPMEK), EC 2.7.1.148
   4-(cytidine 5-diphospho)-2-C-methyl-D-erythritol + ATP -> 2-phospho-4-(cytidine 5-diphospho)-2-C-methyl-D-erythritol + ADP + proton  (cytoplasm)
   Genes: KPNIH22_RS04620

5. 2-C-methyl-D-erythritol 2,4-cyclodiphosphate synthase (MECDPS), EC 4.6.1.12
   2-phospho-4-(cytidine 5-diphospho)-2-C-methyl-D-erythritol -> 2-C-methyl-D-erythritol 2,4-cyclodiphosphate + CMP  (cytoplasm)
   Genes: KPNIH22_RS26360 or WP_002915113.1

6. 2C-methyl-D-erythritol 2,4 cyclodiphosphate dehydratase (MECDPDH2), EC 1.17.7.1
   2-C-methyl-D-erythritol 2,4-cyclodiphosphate + Nicotinamide adenine dinucleotide - reduced -> 1-hydroxy-2-methyl-2-(E)-butenyl 4-diphosphate + Water + Nicotinamide adenine dinucleotide  (cytoplasm)
   Genes: KPNIH22_RS02930

7. 1-hydroxy-2-methyl-2-(E)-butenyl 4-diphosphate reductase (dmpp) (DMPPS), EC 1.17.1.2
   1-hydroxy-2-methyl-2-(E)-butenyl 4-diphosphate + proton + Nicotinamide adenine dinucleotide - reduced -> Dimethylallyl diphosphate + Water + Nicotinamide adenine dinucleotide  (cytoplasm)
   Genes: WP_002887979.1 or KPNIH22_RS24715

8. Dimethylallyl-diphosphate:aspulvinone-E dimethylallyltransferase (DMADPMAT)
   Aspulvinone E + 2 Dimethylallyl diphosphate <-> Aspulvinone H + 2 Diphosphate  (cytoplasm)
   Genes: KPNIH22_RS12295

9. 4-hydroxy-3-methylbut-2-enyl diphosphate reductase (NADP), reversible (DMPPS2r), EC 1.17.1.2
   1-hydroxy-2-methyl-2-(E)-butenyl 4-diphosphate + proton + Nicotinamide adenine dinucleotide phosphate - reduced <-> Dimethylallyl diphosphate + Water + Nicotinamide adenine dinucleotide phosphate  (cytoplasm)
   Genes: KPNIH22_RS24715 or WP_002887979.1

10. dimethylallyl-diphosphate:leachianone-G 2-dimethylallyltransferase (LCNGDMAT)
   Dimethylallyl diphosphate + Leachianone G <-> Diphosphate + Sophoraflavanone G  (cytoplasm)
   Genes: KPNIH22_RS15155

11. dimethylallyl-diphosphate:naringenin 8-dimethylallyltransferase (NGNDMAT)
   Dimethylallyl diphosphate + Naringenin <-> Flavaprenin + Diphosphate  (cytoplasm)
   Genes: WP_002882914.1 or KPNIH22_RS11555

12. 1-hydroxy-2-methyl-2-(E)-butenyl 4-diphosphate reductase (ipdp) (IPDPS), EC 1.17.1.2
   1-hydroxy-2-methyl-2-(E)-butenyl 4-diphosphate + proton + Nicotinamide adenine dinucleotide - reduced -> Water + Isopentenyl diphosphate + Nicotinamide adenine dinucleotide  (cytoplasm)
   Genes: KPNIH22_RS24715 or WP_002887979.1

13. geranylgeranyltranstransferase (GGTT), EC 2.5.1.81
   2-trans,6-trans,10-trans-geranylgeranyl diphosphate(3-) + Isopentenyl diphosphate -> all-trans-Pentaprenyl diphosphate + Diphosphate  (cytoplasm)
   Genes: WP_002918380.1 or KPNIH22_RS20195

14. trans-pentaprenyltranstransferase (PPTT), EC 2.5.1.90
   Isopentenyl diphosphate + all-trans-Pentaprenyl diphosphate -> all-trans-Hexaprenyl diphosphate + Diphosphate  (cytoplasm)
   Genes: KPNIH22_RS20195 or WP_002918380.1

15. trans-hexaprenyltranstransferase (HEXTT), EC 2.5.1.30
   all-trans-Hexaprenyl diphosphate + Isopentenyl diphosphate -> all-trans-Heptaprenyl diphosphate + Diphosphate  (cytoplasm)
   Genes: KPNIH22_RS20195 or WP_002918380.1

16. all-trans-Heptaprenyltransferase (HETT), EC 2.5.1.90
   all-trans-Heptaprenyl diphosphate + Isopentenyl diphosphate -> all-trans-Octaprenyl diphosphate + Diphosphate  (cytoplasm)
   Genes: WP_002918380.1 or KPNIH22_RS20195

17. isopentenyl-diphosphateNAD(P)+ oxidoreductase (IPDPS2), EC 1.17.1.2
   1-hydroxy-2-methyl-2-(E)-butenyl 4-diphosphate + proton + Nicotinamide adenine dinucleotide phosphate - reduced -> Water + Isopentenyl diphosphate + Nicotinamide adenine dinucleotide phosphate  (cytoplasm)
   Genes: KPNIH22_RS24715 or WP_002887979.1

18. S-prenyl-L-cysteine:oxygen oxidoreductase (PCYSOR)
   Water + O2 + Prenyl-L-cysteine -> L-cysteine + Hydrogen peroxide + Prenal  (cytoplasm)
   Genes: WP_002886721.1

19. solanesyl-diphosphate:4-hydroxybenzoate nonaprenyltransferase (SDPNPT)
   4-hydroxybenzoate + all-trans-Nonaprenyl diphosphate; solanesyl diphosphate <-> Nonaprenyl-4-hydroxybenzoate + Diphosphate  (cytoplasm)
   Genes: KPNIH22_RS12295